3,4,6-trichlorocatechol degradation in an organism or community that the file does not name
Subsystem of TRUNC_050 (petemeng/metagenomics-best-practices), a genome-scale metabolic model of an organism or community that the file does not name. It holds 3 reactions and 1 gene.

1. 3-oxoadipate:NAD+ oxidoreductase (rxn02141_c0), EC 1.3.1.32
   H+ + NADH + Maleylacetate => NAD + 3-Oxoadipate  (cytosol)
   Genes: TRUNC_050__k141_48685_4

2. 3-oxoadipate:NADP+ oxidoreductase (rxn02142_c0), EC 1.3.1.32
   H+ + NADPH + Maleylacetate => NADP + 3-Oxoadipate  (cytosol)
   Genes: TRUNC_050__k141_48685_4

3. maleylacetate reductase (rxn16086_c0), EC 1.3.1.32
   H+ + NADH + 5-Methylmaleylacetate => NAD + 2-Methyl-3-oxoadipate  (cytosol)
   Genes: TRUNC_050__k141_48685_4